Lipopolysaccharide biosynthesis in Bacteroides sp 14 A
Subsystem of AGORA2 Bacteroides sp 14 A, a genome-scale metabolic model of Bacteroides sp 14 A, version 2.01. It holds 30 reactions and 12 genes.

- D-Arabinose 5-phosphate + H2O + Phosphoenolpyruvate <-> 3-Deoxy-D-manno-octulosonate 8-phosphate + phosphate in the cytosol. 3-deoxy-D-manno-octulosonic-acid 8-phosphate synthease, reversible (EC 2.5.1.55), encoded by K429_RS0118505.
- H2O + 3-Deoxy-D-manno-octulosonate 8-phosphate -> 3-Deoxy-D-manno-2-octulosonate + phosphate in the cytosol. 3-deoxy-manno-octulosonate-8-phosphatase (EC 3.1.3.45), encoded by K429_RS0112060 or K429_RS0105410.
- CTP + 3-Deoxy-D-manno-2-octulosonate -> CMP-3-deoxy-D-manno-octulosonate + Diphosphate in the cytosol. 3-deoxy-manno-octulosonate cytidylyltransferase (EC 2.7.7.38), encoded by K429_RS0125475.
- CMP-3-deoxy-D-manno-octulosonate + KDO-lipid IV(A) <-> CMP + H+ + KDO(2)-lipid IV(A) in the cytosol. 3-deoxy-D-manno-octulosonic acid transferase (EC 2.4.99.13), encoded by K429_RS0113405.
- Dodecanoyl-ACP (n-C12:0ACP) + KDO(2)-lipid IV(A) -> acyl carrier protein + KDO(2)-lipid IV(A) with laurate in the cytosol. Endotoxin Synthesis (lauroyl transferase) (EC 2.3.1.-), encoded by K429_RS0103100.
- KDO(2)-lipid IV(A) with laurate + Myristoyl-ACP (n-C14:0ACP) -> acyl carrier protein + KDO(2)-lipid (A) in the cytosol. Endotoxin Synthesis (myristoyl transferase) (EC 2.3.1.-), no gene assigned.
- ADP-L-glycero-D-manno-heptose + KDO(2)-lipid (A) -> ADP + H+ + heptosyl-kdo2-lipidA in the cytosol. heptosyltransferase I (LPS core synthesis) (EC 2.4.1.-), no gene assigned.
- ADP-L-glycero-D-manno-heptose + heptosyl-kdo2-lipidA -> ADP + H+ + heptosyl-heptosyl-kdo2-lipidA in the cytosol. heptosyltransferase II (LPS core synthesis) (EC 2.4.1.-), no gene assigned.
- ATP + heptosyl-heptosyl-kdo2-lipidA -> ADP + H+ + phospho-heptosyl-heptosyl-kdo2-lipidA in the cytosol. LPS heptose kinase I (LPS core synthesis) (EC 2.7.1.166), no gene assigned.
- ADP-L-glycero-D-manno-heptose + phospho-heptosyl-heptosyl-kdo2-lipidA -> ADP + H+ + heptosyl-phospho-heptosyl-heptosyl-kdo2-lipidA in the cytosol. heptosyltransferase III (LPS core synthesis) (EC 2.4.1.-), no gene assigned.
- ATP + heptosyl-phospho-heptosyl-heptosyl-kdo2-lipidA -> ADP + H+ + phospho-heptosyl-phospho-heptosyl-heptosyl-kdo2-lipidA in the cytosol. LPS heptose kinase II (LPS core synthesis) (EC 2.7.1.167), no gene assigned.
- CMP-3-deoxy-D-manno-octulosonate + phospho-heptosyl-phospho-heptosyl-heptosyl-kdo2-lipidA -> CMP + H+ + kdo-phospho-heptosyl-phospho-heptosyl-heptosyl-kdo2-lipidA in the cytosol. 3-deoxy-D-manno-octulosonic acid transferase III (LPS core biosynthesis) (EC 2.4.99.12), no gene assigned.
- dTDP-L-rhamnose + kdo-phospho-heptosyl-phospho-heptosyl-heptosyl-kdo2-lipidA -> dTDP + H+ + inner core oligosaccharide lipid A (E coli) in the cytosol. rhamnosyltransferase I (LPS core biosynthesis) (EC 2.4.1.-), no gene assigned.
- inner core oligosaccharide lipid A (E coli) + UDPglucose -> glucosyl-inner core oligosaccharide lipid A + H+ + UDP in the cytosol. glucosyltransferase I (LPS core synthesis) (EC 2.4.1.-), no gene assigned.
- glucosyl-inner core oligosaccharide lipid A + UDPglucose -> galactosyl-glucosyl-inner core oligosaccharide lipid A + H+ + UDP in the cytosol. galactosyltransferase I (LPS core synthesis) (EC 2.4.1.-), no gene assigned.
- galactosyl-glucosyl-inner core oligosaccharide lipid A + UDPglucose -> glucosyl-galactosyl-glucosyl-inner core oligosaccharide lipid A + H+ + UDP in the cytosol. glucosyltransferase II (LPS core synthesis) (EC 2.4.1.-), no gene assigned.
- glucosyl-galactosyl-glucosyl-inner core oligosaccharide lipid A + UDPglucose -> glucosyl-glucosyl-galactosyl-glucosyl-inner core oligosaccharide lipid A + H+ + UDP in the cytosol. glucosyltransferase III (LPS core synthesis) (EC 2.4.1.-), no gene assigned.
- ADP-L-glycero-D-manno-heptose + glucosyl-glucosyl-galactosyl-glucosyl-inner core oligosaccharide lipid A -> ADP + core oligosaccharide lipid A + H+ in the cytosol. heptosyltransferase IV (LPS core synthesis) (EC 2.4.1.56), no gene assigned.
- CMP-3-deoxy-D-manno-octulosonate + 2,3,23-Tetrakis(beta-hydroxymyristoyl)-D-glucosaminyl-1,6-beta-D-glucosamine 1,4-bisphosphate -> CMP + H+ + KDO-lipid IV(A) in the cytosol. 3-deoxy-D-manno-octulosonic acid transferase (EC 2.4.99.12), encoded by K429_RS0113405.
- Sedoheptulose 7-phosphate <-> D-Glycero-D-manno-heptose 7-phosphate in the cytosol. sedoheptulose 7-phosphate isomerase (reversible) (EC 5.3.1.-), no gene assigned.
- ATP + D-Glycero-D-manno-heptose 7-phosphate -> ADP + D-Glycero-D-manno-heptose 1,7-bisphosphate + H+ in the cytosol. D-glycero-D-manno-heptose 7-phosphate kinase (EC 2.7.1.167, 2.7.7.70), no gene assigned.
- D-Glycero-D-manno-heptose 1,7-bisphosphate + H2O -> D-Glycero-D-manno-heptose 1-phosphate + phosphate in the cytosol. D-glycero-D-manno-heptose 1,7-bisphosphate phosphatase (EC 3.1.3.82, 3.1.3.83), no gene assigned.
- ATP + D-Glycero-D-manno-heptose 1-phosphate + H+ -> ADP-D-glycero-D-manno-heptose + Diphosphate in the cytosol. D-glycero-D-manno-hepose 1-phosphate adenyltransferase (EC 2.7.1.167, 2.7.7.70), no gene assigned.
- ADP-D-glycero-D-manno-heptose -> ADP-L-glycero-D-manno-heptose in the cytosol. ADP-D-glycero-D-manno-heptose epimerase (EC 5.1.3.20), no gene assigned.
- dTDP-4-dehydro-6-deoxy-L-mannose(2-) + H+ + NADPH <-> dTDP-L-rhamnose + NADP+ in the cytosol. dTDP-4-dehydrorhamnose reductase, reversible (EC 1.1.1.133), encoded by K429_RS0105215 or K429_RS0125355.
- H2O + UDP-3-O-(3-hydroxytetradecanoyl)-N-acetylglucosamine -> Acetate + UDP-3-O-(3-hydroxytetradecanoyl)-D-glucosamine in the cytosol. UDP-3-O-acetylglucosamine deacetylase (EC 3.5.1.108), no gene assigned.
- (R)-3-Hydroxytetradecanoyl-[acyl-carrier protein] + UDP-3-O-(3-hydroxytetradecanoyl)-D-glucosamine -> acyl carrier protein + H+ + UDP-2,3-bis(3-hydroxytetradecanoyl)glucosamine in the cytosol. UDP-3-O-(3-hydroxymyristoyl)glucosamine acyltransferase (EC 2.3.1.191), encoded by K429_RS0117715.
- 2,3-Bis(3-hydroxytetradecanoyl)-beta-D-glucosaminyl 1-phosphate + UDP-2,3-bis(3-hydroxytetradecanoyl)glucosamine -> H+ + Lipid A Disaccharide + UDP in the cytosol. Lipid A disaccaride synthase (EC 2.4.1.182), encoded by K429_RS0116750.
- ATP + Lipid A Disaccharide -> ADP + H+ + 2,3,23-Tetrakis(beta-hydroxymyristoyl)-D-glucosaminyl-1,6-beta-D-glucosamine 1,4-bisphosphate in the cytosol. Tetraacyldisaccharide 4kinase (EC 2.7.1.130), encoded by K429_RS0103950.
- H2O + UDP-2,3-bis(3-hydroxytetradecanoyl)glucosamine -> 2 H+ + 2,3-Bis(3-hydroxytetradecanoyl)-beta-D-glucosaminyl 1-phosphate + UMP in the cytosol. UDP-sugar hydrolase (EC 3.6.1.45), encoded by K429_RS0100555.